Peptoniphilus_7 (cgj-tang/MAMBO_MCMC_run): Fatty acid biosynthesis
Organism: an organism or community that the file does not name
9 reactions and 2 genes.
The model file names no subsystems; reactions are grouped by the subsystem or pathway that their identifiers have in BiGG, VMH, KEGG or MetaCyc, so a group may be only a fragment of its pathway.

1. (3R)-3-Hydroxyoctanoyl-[acyl-carrier-protein]:NADP+ oxidoreductase, EC 1.1.1.100, 2.3.1.85, 2.3.1.86
   NADP + (R)-3-Hydroxyoctanoyl-[acyl-carrier protein] <-> NADPH + H+ + 3-oxooctanoyl-acp  (cytosol_0)
   Genes: kb|g.3437.peg.1702

2. (3R)-3-Hydroxytetradecanoyl-[acyl-carrier-protein]:NADP+, EC 1.1.1.100, 2.3.1.85, 2.3.1.86
   NADP + HMA <-> NADPH + H+ + 3-oxotetradecanoyl-acp  (cytosol_0)
   Genes: kb|g.3437.peg.1702

3. (3R)-3-Hydroxyhexanoyl-[acyl-carrier-protein]:NADP+ oxidoreductase, EC 1.1.1.100, 2.3.1.85, 2.3.1.86
   NADP + D-3-Hydroxyhexanoyl-[acp] <-> NADPH + H+ + 3-Oxohexanoyl-[acp]  (cytosol_0)
   Genes: kb|g.3437.peg.1702

4. (3R)-3-Hydroxydodecanoyl-[acyl-carrier-protein]:NADP+ oxidoreductase, EC 1.1.1.100, 2.3.1.85, 2.3.1.86
   NADP + D-3-Hydroxydodecanoyl-[acp] <-> NADPH + H+ + 3-oxododecanoyl-acp  (cytosol_0)
   Genes: kb|g.3437.peg.1702

5. (3R)-3-Hydroxypalmitoyl-[acyl-carrier-protein]:NADP+ oxidoreductase, EC 1.1.1.100, 2.3.1.85, 2.3.1.86
   NADP + R-3-hydroxypalmitoyl-acyl-carrierprotein- <-> NADPH + H+ + 3-oxohexadecanoyl-acp  (cytosol_0)
   Genes: kb|g.3437.peg.1702

6. (3R)-3-Hydroxybutanoyl-[acyl-carrier protein]:NADP+ oxidoreductase, EC 1.1.1.100, 2.3.1.85, 2.3.1.86
   NADP + (R)-3-Hydroxybutanoyl-[acyl-carrier protein] <-> NADPH + H+ + Acetoacetyl-ACP  (cytosol_0)
   Genes: kb|g.3437.peg.1702

7. beta-ketoacyl-ACP synthase (2), EC 2.3.1.180
   CoA + CO2 + Acetoacetyl-ACP -> Acetyl-CoA + H+ + Malonyl-acyl-carrierprotein-  (cytosol_0)
   Genes: unknown gene

8. (3R)-3-Hydroxydecanoyl-[acyl-carrier-protein]:NADP+ oxidoreductase, EC 1.1.1.100, 2.3.1.85, 2.3.1.86
   NADP + (R)-3-Hydroxydecanoyl-[acyl-carrier protein] <-> NADPH + H+ + 3-oxodecanoyl-acp  (cytosol_0)
   Genes: kb|g.3437.peg.1702

9. Palmitate:CoA ligase (AMP-forming), EC 6.2.1.3
   ATP + CoA + H+ + Palmitate -> PPi + AMP + Palmitoyl-CoA  (cytosol_0)
   Genes: kb|g.3437.peg.1360

Genes: kb|g.3437.peg.1702, kb|g.3437.peg.1360